Stanieria-Cyanosphaera (paromita98/RECONSTRUCTION-OF-GENOME-SCALE-METABOLIC-MODEL): cobalamin salvage (eukaryotic)
Organism: Stanieria cyanosphaera
4 reactions.

1. ATP:cob(I)yrinic acid-a,c-diamide Cobeta-adenosyltransferase, EC 2.5.1.17
   ATP + Cob(I)yrinate diamide <=> Triphosphate + Adenosyl cobyrinate diamide  (cytosol)

2. ATP:cobinamide Cobeta-adenosyltransferase, EC 2.5.1.17
   ATP + Cobinamide <=> Triphosphate + Adenosyl cobinamide  (cytosol)

3. ATP:cob(I)alamin Co-beta-adenosyltransferase, EC 2.5.1.17
   ATP + Cbl <=> Triphosphate + Calomide  (cytosol)

4. cob(I)alamin adenosyltransferase, EC 2.5.1.17
   H2O + ATP + Cbl => PPi + Phosphate + H+ + Calomide  (cytosol)